# Cardiolipin Biosynthesis CL(a-13:0/i-13:0/i-18:0/i-15:0)[rac] (SMP0379725)

Organism: Homo sapiens
Category: Metabolite Pathway / Metabolic

## Reactions among these elements
1. Dihydroxyacetone phosphate + NADH => Glycerol 3-phosphate + NAD; catalysed by Glycerol-3-phosphate dehydrogenase [NAD(+)], cytoplasmic (GPD1)
2. Anteisotridecanoyl-CoA + Glycerol 3-phosphate => Coenzyme A + LysoPA(a-13:0/0:0); catalysed by Glycerol-3-phosphate acyltransferase (GPAM)
3. LysoPA(a-13:0/0:0) + Isotridecanoyl-CoA => PA(a-13:0/i-13:0) + Coenzyme A; catalysed by 1-Acyl-sn-glycerol-3-phosphate acyltransferase epsilon (AGPAT5)
4. Cytidine triphosphate + PA(a-13:0/i-13:0) => Pyrophosphate + CDP-DG(a-13:0/i-13:0); catalysed by Phosphatidate cytidylyltransferase 2 (CDS2)
5. CDP-DG(a-13:0/i-13:0) + Glycerol 3-phosphate => PGP(a-13:0/i-13:0) + Cytidine monophosphate; catalysed by CDP-diacylglycerol--glycerol-3-phosphate 3-phosphatidyltransferase, mitochondrial (PGS1)

## Proteins
Glycerol-3-phosphate dehydrogenase [NAD(+)], cytoplasmic (GPD1, P21695); 1-Acyl-sn-glycerol-3-phosphate acyltransferase epsilon (AGPAT5, Q9NUQ2); Phosphatidate cytidylyltransferase 2 (CDS2, O95674); CDP-diacylglycerol--glycerol-3-phosphate 3-phosphatidyltransferase, mitochondrial (PGS1, Q32NB8); Phosphatidylglycerophosphatase and protein-tyrosine phosphatase 1 (PTPMT1, Q8WUK0); Cardiolipin synthase (CRLS1, Q9UJA2)

## Metabolites
Anteisotridecanoyl-CoA; CDP-DG(a-13:0/i-13:0); CDP-DG(i-18:0/i-15:0); Cytidine monophosphate; Cytidine triphosphate; Dihydroxyacetone phosphate; Glycerol 3-phosphate; Isotridecanoyl-CoA; LysoPA(a-13:0/0:0); NAD; NADH; PA(a-13:0/i-13:0); PG(16:0/16:0); PGP(a-13:0/i-13:0)

## Summary
Cardiolipin (CL) is an important component of the inner mitochondrial membrane where it constitutes about 20% of the total lipid composition. It is essential for the optimal function of numerous enzymes that are involved in mitochondrial energy metabolism (Wikipedia). Cardiolipin biosynthesis occurs mainly in the mitochondria, but there also exists an alternative synthesis route for CDP-diacylglycerol that takes place in the endoplasmic reticulum. This second route may supplement this pathway. All membrane-localized enzymes are coloured dark green in the image. First, dihydroxyacetone phosphate (or glycerone phosphate) from glycolysis is used by the cytosolic enzyme glycerol-3-phosphate dehydrogenase [NAD(+)] to synthesize sn-glycerol 3-phosphate. Second, the mitochondrial outer membrane enzyme glycerol-3-phosphate acyltransferase esterifies an acyl-group to the sn-1 position of sn-glycerol 3-phosphate to form 1-acyl-sn-glycerol 3-phosphate (lysophosphatidic acid or LPA). Third, the enzyme 1-acyl-sn-glycerol-3-phosphate acyltransferase converts LPA into phosphatidic acid (PA or 1,2-diacyl-sn-glycerol 3-phosphate) by esterifying an acyl-group to the sn-2 position of the glycerol backbone. PA is then transferred to the inner mitochondrial membrane to continue cardiolipin synthesis. Fourth, magnesium-dependent phosphatidate cytidylyltransferase catalyzes the conversion of PA into CDP-diacylglycerol. Fifth, CDP-diacylglycerol--glycerol-3-phosphate 3-phosphatidyltransferase synthesizes phosphatidylglycerophosphate (PGP). Sixth, phosphatidylglycerophosphatase and protein-tyrosine phosphatase dephosphorylates PGP to form phosphatidylglycerol (PG). Last, cardiolipin synthase catalyzes the synthesis of cardiolipin by transferring a phosphatidyl group from a second CDP-diacylglycerol to PG. It requires a divalent metal cation cofactor.

## References
PMID 16678169, PMID 21173190, PMID 22409430, PMID 16460752, PMID 24549054, PMID 7772607, PMID 14702039, PMID 17974005